One subsystem of Path2Models BMID000000140842, a genome-scale metabolic model of Haemophilus influenzae (strain ATCC 51907 / DSM 11121 / KW20 / Rd): 2 reactions and 4 genes.
The model assigns no subsystems; reactions are grouped by the KEGG pathway of their KEGG reaction, so a group may be only a fragment of its pathway. Arrows are two-way because the pipeline did not curate directions.

reaction | equation | compartment | EC | gene rule | PMID
L-tyrosine:2-oxoglutarate aminotransferase | 2-oxoglutarate + L-tyrosine zwitterion ⇌ 3-(4-hydroxyphenyl)pyruvate + L-glutamate | intracellular | 2.6.1.1, 2.6.1.5, 2.6.1.57, 2.6.1.9 | HI1617 or HI0470 or HI1166 | -
Prephenate:NAD+ oxidoreductase(decarboxylating) | prephenate + NAD(+) ⇌ NADH(2-) + CO(2) + 3-(4-hydroxyphenyl)pyruvate | intracellular | 1.3.1.12, 1.3.1.43, 1.3.1.52 | HI1290 | -

Genes: HI1617, HI0470, HI1166, HI1290

Subsystem: Novobiocin biosynthesis